One carbon pool by folate in an organism or community that the file does not name
Subsystem of SRR9220433.asm1 (Gibbons-Lab/2021_microbiome_course_data), a genome-scale metabolic model of an organism or community that the file does not name. It holds 3 reactions and 5 genes.
The model file names no subsystems; reactions are grouped by the subsystem or pathway that their identifiers have in BiGG, VMH, KEGG or MetaCyc, so a group may be only a fragment of its pathway.

reaction | equation | compartment | EC | gene rule | PMID
DHFR2i: Dihydrofolate reductase (NAD+) | 7,8-Dihydrofolate + H+ + Nicotinamide adenine dinucleotide - reduced => Nicotinamide adenine dinucleotide + 5,6,7,8-Tetrahydrofolate | cytosol | 1.5.1.3 | k141_102_344 or k141_45_75 | -
GCCb: Glycine cleavage complex | S Aminomethyldihydrolipoylprotein CH6NS2X + 5,6,7,8-Tetrahydrofolate => Dihydrolipolprotein H2S2X + 5,10-Methylenetetrahydrofolate + Ammonium | cytosol | 2.1.2.10 | k141_102_251 or (k141_102_251 and k141_102_252) | -
FGFT_1 | N1-(5-Phospho-D-ribosyl)glycinamide + H2O + 5,10-Methenyltetrahydrofolate => N2-Formyl-N1-(5-phospho-D-ribosyl)glycinamide + 2 H+ + 5,6,7,8-Tetrahydrofolate | cytosol | - | k141_112_234 | -

Genes: k141_102_344, k141_45_75, k141_112_234, k141_102_251, k141_102_252